Path2Models BMID000000142085: Glycerophospholipid metabolism
Organism: Salmonella enterica subsp. enterica serovar Heidelberg str. B182
30 reactions and 46 genes.
The model assigns no subsystems; reactions are grouped by the KEGG pathway of their KEGG reaction, so a group may be only a fragment of its pathway. Arrows are two-way because the pipeline did not curate directions.

1. CDP-diacylglycerol:L-serine 3-phosphatidyltransferase, EC 2.7.8.8
   H(+) + CMP + 3-sn-phosphatidyl-L-serine <=> a CDP-diacylglycerol + L-serine  (intracellular)
   Genes: SU5_03195 or MetaCyc_GH9O_322_MONOMER

2. CTP:phosphatidate cytidyltransferase, EC 2.7.7.41
   H(+) + diphosphate(3-) + a CDP-diacylglycerol <=> H(+) + a 1,2-diacylglycerol-3-phosphate + CTP(3-)  (intracellular)
   Genes: SU5_0871 or MetaCyc_GH9O_284_MONOMER

3. acyl-CoA:1-acyl-sn-glycerol-3-phosphate 2-O-acyltransferase, EC 2.3.1.51
   a 1,2-diacylglycerol-3-phosphate + CoA <=> 1-acyl-sn-glycerol 3-phosphate + acyl-CoA  (intracellular)
   Genes: SU5_03669 or MetaCyc_GH9O_3953_MONOMER

4. acyl-CoA:sn-glycerol-3-phosphate 1-O-acyltransferase, EC 2.3.1.15
   CoA + 1-acyl-sn-glycerol 3-phosphate <=> acyl-CoA + sn-glycerol 3-phosphate(2-)  (intracellular)
   Genes: SU5_01818 or SU5_0311 or SU5_03703 or MetaCyc_GH9O_3992_MONOMER or MetaCyc_GH9O_5207_MONOMER

5. sn-Glycero-3-phosphoethanolamine glycerophosphohydrolase, EC 3.1.4.2, 3.1.4.46
   H2O + sn-glycero-3-phosphoethanolamine zwitterion <=> H(+) + ethanolamine + sn-glycerol 3-phosphate(2-)  (intracellular)
   Genes: SU5_02877 or SU5_04028

6. ethanolamine ammonia-lyase (acetaldehyde-forming), EC 4.3.1.7
   NH4(+) + acetaldehyde <=> ethanolamine  (intracellular)
   Genes: SU5_03058 or SU5_03059 or SU5_03060 or MetaCyc_GH9O_494_MONOMER

7. L-1-phosphatidylethanolamine:L-serine phosphatidyltransferase, EC 2.7.8.29
   ethanolamine + 3-sn-phosphatidyl-L-serine <=> sn-glycero-3-phosphoethanolamine zwitterion + L-serine  (intracellular)
   Genes: SU5_0421

8. Phosphatidylethanolamine 2-acylhydrolase, EC 3.1.1.4
   H2O + sn-glycero-3-phosphoethanolamine zwitterion <=> H(+) + fatty acid anion + 1-acyl-sn-glycero-3-phosphoethanolamine  (intracellular)
   Genes: SU5_066 or MetaCyc_GH9O_4900_MONOMER

9. Phosphatidylcholine 1-acylhydrolase, EC 3.1.1.32
   H(+) + 2-acylglycerophosphocholine + fatty acid anion <=> H(+) + a 1,2-diacyl-sn-glycero-3-phosphocholine + H2O  (intracellular)
   Genes: SU5_066

10. Phosphatidylcholine 2-acylhydrolase, EC 3.1.1.4
   H(+) + fatty acid anion + 1-acylglycerophosphocholine <=> H(+) + a 1,2-diacyl-sn-glycero-3-phosphocholine + H2O  (intracellular)
   Genes: SU5_066 or MetaCyc_GH9O_4900_MONOMER

11. Phosphatidylserine 1-acylhydrolase, EC 3.1.1.32
   H2O + 3-sn-phosphatidyl-L-serine <=> 2-acyl-sn-glycero-3-phosphoserine + fatty acid anion  (intracellular)
   Genes: SU5_066

12. Phosphatidylethanolamine 1-acylhydrolase, EC 3.1.1.32
   H2O + sn-glycero-3-phosphoethanolamine zwitterion <=> H(+) + fatty acid anion + 2-acyl-sn-glycero-3-phosphoethanolamine  (intracellular)
   Genes: SU5_066

13. 1-Acyl-sn-glycero-3-phosphoethanolamine aldehydohydrolase, EC 3.1.1.5
   H2O + 1-acyl-sn-glycero-3-phosphoethanolamine <=> H(+) + sn-glycero-3-phosphoethanolamine zwitterion + fatty acid anion  (intracellular)
   Genes: SU5_070

14. L-2-Lysophosphatidylethanolamine aldehydohydrolase, EC 3.1.1.5
   H2O + 2-acyl-sn-glycero-3-phosphoethanolamine <=> sn-glycero-3-phosphoethanolamine zwitterion + fatty acid anion  (intracellular)
   Genes: SU5_070

15. R02744, EC 3.1.1.5
   H2O + 2-acylglycerophosphocholine <=> H(+) + L-alpha-glycerophosphocholine + fatty acid anion  (intracellular)
   Genes: SU5_070 or MetaCyc_GH9O_4904_MONOMER

16. 1-Acyl-sn-glycero-3-phosphocholine acylhydrolase, EC 3.1.1.4, 3.1.1.5
   H2O + 1-acylglycerophosphocholine <=> L-alpha-glycerophosphocholine + fatty acid anion  (intracellular)
   Genes: SU5_070

17. sn-Glycero-3-phosphocholine glycerophosphohydrolase, EC 3.1.4.2, 3.1.4.46
   H2O + L-alpha-glycerophosphocholine <=> H(+) + sn-glycerol 3-phosphate(2-) + choline  (intracellular)
   Genes: SU5_02877 or SU5_04028

18. sn-Glycerol-3-phosphate:NAD+ 2-oxidoreductase, EC 1.1.1.261, 1.1.1.8, 1.1.1.94
   H(+) + NADH(2-) + glycerone phosphate <=> sn-glycerol 3-phosphate(2-) + NAD(+)  (intracellular)
   Genes: SU5_04177

19. sn-Glycerol-3-phosphate:NADP+ 2-oxidoreductase, EC 1.1.1.261, 1.1.1.94
   H(+) + NADPH + glycerone phosphate <=> NADP(+) + sn-glycerol 3-phosphate(2-)  (intracellular)
   Genes: SU5_04177 or MetaCyc_GH9O_4370_MONOMER or MetaCyc_GH9O_4586_MONOMER

20. sn-Glycerol-3-phosphate:(acceptor) 2-oxidoreductase, EC 1.1.5.3, 1.1.99.5
   H(+) + sn-glycerol 3-phosphate(2-) + FAD <=> H(+) + FADH2 + glycerone phosphate  (intracellular)
   Genes: SU5_02879 or SU5_02880 or SU5_02881 or SU5_04000

21. Phosphatidylglycerophosphate phosphohydrolase, EC 3.1.3.27
   H2O + 3-(3-sn-phosphatidyl)-sn-glycerol 1-phosphate <=> sn-glycerol 3-phosphate(2-) + phosphate  (intracellular)
   Genes: SU5_01112 or SU5_02319 or MetaCyc_GH9O_1538_MONOMER or MetaCyc_GH9O_3156_MONOMER

22. CDP-diacylglycerol:sn-glycerol-3-phosphate 3-phosphatidyltransferase, EC 2.7.8.5
   H(+) + CMP + 3-(3-sn-phosphatidyl)-sn-glycerol 1-phosphate <=> a CDP-diacylglycerol + sn-glycerol 3-phosphate(2-)  (intracellular)
   Genes: SU5_02550 or MetaCyc_GH9O_1209_MONOMER

23. CDP-diacylglycerol phosphatidylhydrolase, EC 3.6.1.26
   H2O + a CDP-diacylglycerol <=> 2 H(+) + a 1,2-diacylglycerol-3-phosphate + CMP  (intracellular)
   Genes: SU5_0162 or MetaCyc_GH9O_5027_MONOMER

24. ATP:1,2-diacylglycerol 3-phosphotransferase, EC 2.7.1.107
   H(+) + a 1,2-diacylglycerol-3-phosphate + ADP <=> ATP + 1,2-diacyl-sn-glycerol  (intracellular)
   Genes: SU5_0312 or MetaCyc_GH9O_5208_MONOMER

25. 1,2-diacyl-sn-glycerol 3-phosphate phosphohydrolase, EC 3.1.3.4, 3.1.3.81
   1,2-diacyl-sn-glycerol + phosphate <=> a 1,2-diacylglycerol-3-phosphate + H2O  (intracellular)
   Genes: SU5_0312

26. CTP:1,2-diacyl-sn-glycerol 3-phosphotransferase, EC 2.7.1.174
   H(+) + a 1,2-diacylglycerol-3-phosphate + CDP <=> 1,2-diacyl-sn-glycerol + CTP(3-)  (intracellular)
   Genes: SU5_0312

27. CDP-diacylglycerol:phosphatidylglycerol 3-phosphatidyltransferase, EC 2.7.8.-, 2.7.8.5
   H(+) + CMP + a cardiolipin <=> a CDP-diacylglycerol + sn-glycerol 3-phosphate(2-)  (intracellular)
   Genes: SU5_01483 or SU5_02347 or MetaCyc_GH9O_1502_MONOMER

28. R07390, EC 2.7.8.-
   alditol + a cardiolipin <=> 2 sn-glycerol 3-phosphate(2-)  (intracellular)
   Genes: SU5_01483 or SU5_02347 or MetaCyc_GH9O_1502_MONOMER or MetaCyc_GH9O_2701_MONOMER

29. Phsophatidyl-L-serine carboxy-lyase, EC 4.1.1.65
   H(+) + 3-sn-phosphatidyl-L-serine <=> CO(2) + sn-glycero-3-phosphoethanolamine zwitterion  (intracellular)
   Genes: SU5_0421 or MetaCyc_GH9O_5470_MONOMER

30. 2-Acyl-sn-glycero-3-phosphoethanolamine O-acyltransferase, EC 2.3.1.40
   2-acyl-sn-glycero-3-phosphoethanolamine + acyl-[acyl-carrier protein] <=> sn-glycero-3-phosphoethanolamine zwitterion + holo-[acyl-carrier protein]  (intracellular)
   Genes: SU5_03498 or MetaCyc_GH9O_3736_MONOMER

Genes: SU5_03195, MetaCyc_GH9O_322_MONOMER, SU5_03669, MetaCyc_GH9O_3953_MONOMER, SU5_01818, SU5_0311, SU5_03703, MetaCyc_GH9O_3992_MONOMER, MetaCyc_GH9O_5207_MONOMER, SU5_0312, MetaCyc_GH9O_5208_MONOMER, SU5_066, MetaCyc_GH9O_4900_MONOMER, SU5_02877, SU5_04028, SU5_04177, MetaCyc_GH9O_4370_MONOMER, MetaCyc_GH9O_4586_MONOMER, SU5_02879, SU5_02880, SU5_02881, SU5_04000, SU5_03058, SU5_03059, SU5_03060, MetaCyc_GH9O_494_MONOMER, SU5_01112, SU5_02319, MetaCyc_GH9O_1538_MONOMER, MetaCyc_GH9O_3156_MONOMER, SU5_070, SU5_0871, MetaCyc_GH9O_284_MONOMER, MetaCyc_GH9O_4904_MONOMER, SU5_0421, MetaCyc_GH9O_5470_MONOMER, SU5_03498, MetaCyc_GH9O_3736_MONOMER, SU5_0162, MetaCyc_GH9O_5027_MONOMER, SU5_02550, MetaCyc_GH9O_1209_MONOMER, SU5_01483, SU5_02347, MetaCyc_GH9O_1502_MONOMER, MetaCyc_GH9O_2701_MONOMER